nanno_CCMP537_ori (svooss/iSO1949_N_oceanica-GEM): TCA cycle;Carbon fixation;CO2 fixation
Organism: an organism or community that the file does not name
3 reactions and 2 genes.

reaction | equation | compartment | EC | gene rule | PMID
malate dehydrogenase, chloroplast | H+ + NADH + Oxaloacetate <=> L-Malate + NAD+ | H | 1.1.1.299, 1.1.1.37 | evm.model.NODE_19565_length_3302_cov_47.108723.3 | -
malate dehydrogenase, mitochondrial | H+ + NADH + Oxaloacetate <=> L-Malate + NAD+ | mitochondrion | 1.1.1.299, 1.1.1.37 | evm.model.NODE_13541_length_57368_cov_30.726921.13 | -
malate dehydrogenase (NAD) | H+ + NADH + Oxaloacetate <=> L-Malate + NAD+ | peroxisome | - | evm.model.NODE_19565_length_3302_cov_47.108723.3 | -

Genes: evm.model.NODE_19565_length_3302_cov_47.108723.3, evm.model.NODE_13541_length_57368_cov_30.726921.13